One subsystem of KBase model GCF_000763535.1, a genome-scale metabolic model of Vibrio coralliilyticus: 18 reactions and 8 genes.
The model file names no subsystems; reactions are grouped by the subsystem or pathway that their identifiers have in BiGG, VMH, KEGG or MetaCyc, so a group may be only a fragment of its pathway.

- NAD + (S)-3-Hydroxyhexadecanoyl-CoA ⇌ NADH + H+ + 3-Oxopalmitoyl-CoA in the cytosol. (S)-3-Hydroxyhexadecanoyl-CoA:NAD+ oxidoreductase (EC 1.1.1.211, 1.1.1.35), encoded by JV59_RS15360 and JV59_RS10765 and JV59_RS18725.
- Acetyl-CoA + Myristoyl-CoA ⇌ CoA + 3-Oxopalmitoyl-CoA in the cytosol. myristoyl-CoA:acetylCoA C-myristoyltransferase (EC 2.3.1.155, 2.3.1.16), encoded by JV59_RS18705 or (JV59_RS05340 and JV59_RS19885 and JV59_RS15355 and JV59_RS10770).
- Acetyl-CoA + Hexanoyl-CoA ⇌ CoA + 3-Oxooctanoyl-CoA in the cytosol. Hexanoyl-CoA:acetyl-CoA C-acyltransferase (EC 2.3.1.16), encoded by JV59_RS18705 or (JV59_RS15355 and JV59_RS19885 and JV59_RS10770 and JV59_RS05340).
- NAD + (S)-Hydroxyoctanoyl-CoA ⇌ NADH + H+ + 3-Oxooctanoyl-CoA in the cytosol. (S)-Hydroxyoctanoyl-CoA:NAD+ oxidoreductase (EC 1.1.1.211, 1.1.1.35), encoded by JV59_RS15360 and JV59_RS10765 and JV59_RS18725.
- (S)-Hydroxydecanoyl-CoA ⇌ H2O + (2E)-Decenoyl-CoA in the cytosol. (S)-Hydroxydecanoyl-CoA hydro-lyase (EC 4.2.1.17, 4.2.1.74), encoded by JV59_RS15360 and JV59_RS10765.
- (S)-3-Hydroxydodecanoyl-CoA ⇌ H2O + (2E)-Dodecenoyl-CoA in the cytosol. (S)-3-Hydroxydodecanoyl-CoA hydro-lyase (EC 4.2.1.17, 4.2.1.74), encoded by JV59_RS15360 and JV59_RS10765.
- NAD + (S)-3-Hydroxytetradecanoyl-CoA ⇌ NADH + H+ + 3-Oxotetradecanoyl-CoA in the cytosol. (S)-3-Hydroxytetradecanoyl-CoA:NAD+ oxidoreductase (EC 1.1.1.211, 1.1.1.35), encoded by JV59_RS15360 and JV59_RS18725 and JV59_RS10765.
- Acetyl-CoA + Lauroyl-CoA ⇌ CoA + 3-Oxotetradecanoyl-CoA in the cytosol. Lauroyl-CoA:acetyl-CoA C-acyltransferase (EC 2.3.1.16), encoded by JV59_RS18705 or (JV59_RS15355 and JV59_RS19885 and JV59_RS10770 and JV59_RS05340).
- (S)-3-Hydroxyhexadecanoyl-CoA ⇌ H2O + (2E)-Hexadecenoyl-CoA in the cytosol. (S)-3-Hydroxyhexadecanoyl-CoA hydro-lyase (EC 4.2.1.17, 4.2.1.74), encoded by JV59_RS15360 and JV59_RS10765.
- NAD + (S)-Hydroxydecanoyl-CoA ⇌ NADH + H+ + 3-Oxodecanoyl-CoA in the cytosol. (S)-Hydroxydecanoyl-CoA:NAD+ oxidoreductase (EC 1.1.1.211, 1.1.1.35), encoded by JV59_RS15360 and JV59_RS10765 and JV59_RS18725.
- Acetyl-CoA + Octanoyl-CoA ⇌ CoA + 3-Oxodecanoyl-CoA in the cytosol. Octanoyl-CoA:acetyl-CoA C-acyltransferase (EC 2.3.1.16), encoded by JV59_RS18705 or (JV59_RS05340 and JV59_RS19885 and JV59_RS15355 and JV59_RS10770).
- (S)-Hydroxyoctanoyl-CoA ⇌ H2O + (2E)-Octenoyl-CoA in the cytosol. (S)-Hydroxyoctanoyl-CoA hydro-lyase (EC 4.2.1.17, 4.2.1.74), encoded by JV59_RS15360 and JV59_RS10765.
- Acetyl-CoA + Decanoyl-CoA ⇌ CoA + 3-Oxododecanoyl-CoA in the cytosol. Decanoyl-CoA:acetyl-CoA C-acyltransferase (EC 2.3.1.16), encoded by JV59_RS18705 or (JV59_RS15355 and JV59_RS19885 and JV59_RS10770 and JV59_RS05340).
- NAD + (S)-3-Hydroxydodecanoyl-CoA ⇌ NADH + H+ + 3-Oxododecanoyl-CoA in the cytosol. (S)-3-Hydroxydodecanoyl-CoA:NAD+ oxidoreductase (EC 1.1.1.211, 1.1.1.35), encoded by JV59_RS15360 and JV59_RS18725 and JV59_RS10765.
- NAD + (S)-Hydroxyhexanoyl-CoA ⇌ NADH + H+ + 3-Oxohexanoyl-CoA in the cytosol. (S)-Hydroxyhexanoyl-CoA:NAD+ oxidoreductase (EC 1.1.1.211, 1.1.1.35), encoded by JV59_RS15360 and JV59_RS10765 and JV59_RS18725.
- Acetyl-CoA + Butyryl-CoA ⇌ CoA + 3-Oxohexanoyl-CoA in the cytosol. butanoyl-CoA:acetyl-CoA C-butanoyltransferase (EC 2.3.1.16, 2.3.1.9), encoded by JV59_RS18705 or (JV59_RS05340 and JV59_RS19885 and JV59_RS15355 and JV59_RS10770) or (JV59_RS15355 and JV59_RS19885 and JV59_RS10770 and JV59_RS05340).
- (S)-3-Hydroxytetradecanoyl-CoA ⇌ H2O + (2E)-Tetradecenoyl-CoA in the cytosol. (S)-3-Hydroxytetradecanoyl-CoA hydro-lyase (EC 4.2.1.17, 4.2.1.74), encoded by JV59_RS15360 and JV59_RS10765.
- (S)-Hydroxyhexanoyl-CoA → H2O + (2E)-Hexenoyl-CoA in the cytosol. (S)-Hydroxyhexanoyl-CoA hydro-lyase (EC 4.2.1.-, 4.2.1.17, 4.2.1.74), no gene assigned.

Subsystem: Fatty acid elongation